Arnold2014_fum2_Cntl_Loopless_Cyclic_D0 (HAHerrmann/FluxSamplingCol0Fum2): genome-scale metabolic model of Arabidopsis thaliana
File Arnold2014_fum2_Cntl_Loopless_Cyclic_D0.xml in the GitHub repository HAHerrmann/FluxSamplingCol0Fum2.

The model has 553 reactions, 504 metabolites and 633 genes. Metabolites by compartment: chloroplast 201, cytosol 156, mitochondrion 91, peroxisome 54, lumen 1, intermembraneSpace 1.

Subsystems (reactions, genes):
- transport: 124, 0
- export: 89, 0
- nucleotide metabolism: 20, 21
- pyruvate metabolism: 19, 24
- proline synthesis: 13, 7
- photorespiration: 11, 29
- histidine synthesis: 10, 11
- IMP synthesis: 10, 12
- starch degradation: 8, 10
- glycolysis: 8, 28
- import: 8, 0
- Shikimate pathway: 7, 10
- arginine synthesis: 7, 8
- glutamate synthesis: 7, 9
- glycine synthesis: 7, 17
- lysine synthesis: 7, 11
- light reactions: 6, 55
- starch synthesis: 6, 15
- cysteine synthesis: 6, 13
- isoleucine synthesis: 6, 9
- leucine synthesis: 6, 14
- methionine synthesis: 6, 13
- tryptophan synthesis: 6, 15
- Calvin-Benson cycle: 5, 19
- tricarboxylic acid cycle: 5, 16
- pentose phosphate pathway: 5, 15
- aspartate synthesis: 5, 11
- glutamate degradation: 5, 12
- proline degradation: 5, 3
- UMP synthesis: 5, 4
- Calvin-Benson cycle, glycolysis: 4, 13
- Calvin-Benson cycle, pentose phosphate pathway: 4, 6
- sucrose synthesis: 4, 6
- gluconeogenesis, glycolysis: 4, 12
- tricarboxylic acid cycle, glyoxylate cycle: 4, 8
- oxidative phosphorylation: 4, 66
- ADN salvage: 4, 10
- sulfur assimilation: 4, 11
- leucine synthesis, valine synthesis: 4, 4
- biomass reaction: 4, 0
- sucrose synthesis, gluconeogenesis, glycolysis: 3, 10
- sucrose degradation: 3, 10
- cellulose synthesis: 3, 10
- gluconeogenesis: 3, 11
- pyruvate decarboxylation: 3, 7
- pyrophosphate recycling: 3, 9
- THF recycling: 3, 4
- nitrate assimilation: 3, 4
- alanine synthesis: 3, 4
- glutamine synthesis: 3, 7
- methionine synthesis, threonine synthesis: 3, 4
- serine synthesis: 3, 6
- GMP synthesis: 3, 5
- maintenance: 3, 0
- Exchange and demand reactions: 3, 0
- trehalose synthesis: 2, 13
- photorespiration, glycine synthesis: 2, 4
- actyl-coenzyme A synthesis: 2, 7
- fatty acid synthesis: 2, 7
- carbon fixation: 2, 14
- methionine synthesis, THF recycling: 2, 10
- phenylalanine synthesis, tyrosine synthesis: 2, 4
- AMP synthesis: 2, 4
- starch degradation, sucrose degradation: 1, 1
- sucrose synthesis, sucrose degradation, gluconeogenesis: 1, 3
- sucrose synthesis, sucrose degradation: 1, 3
- sucrose synthesis, sucrose degradation, pyrophosphate recycling: 1, 2
- pyruvate decarboxylation, tricarboxylic acid cycle: 1, 3
- tricarboxylic acid cycle, oxidative phosphorylation: 1, 12
- PRPP synthesis: 1, 4
- TRX recycling: 1, 4
- arginine synthesis, UMP synthesis: 1, 2
- arginine synthesis, IMP synthesis, AMP synthesis: 1, 1
- asparagine synthesis, lysine synthesis, methionine synthesis: 1, 3
- isoleucine synthesis, leucine synthesis, valine synthesis: 1, 2
- lysine synthesis, methionine synthesis, threonine synthesis: 1, 6
- phenylalanine synthesis: 1, 6
- serine racemization: 1, 1
- threonine synthesis: 1, 3
- tyrosine synthesis: 1, 1
- valine synthesis: 1, 3
- CTP synthesis: 1, 5
- im-/export: 1, 0

Biomass reaction Carbon limiting biomass: 245.77 Glycine [cytosol] + 61.8204 Asparagine [cytosol] + 64.1977 Arginine [cytosol] + 92.8976 Lysine [cytosol] + 30.3798 Methionine [cytosol] + 125.429 Threonine [cytosol] + 14.6073 Ornithine [chloroplast] + 2.27742 Maltose [cytosol] + 38.112 Malate [mitochondrion] + 0.61307 Uridine triphosphate [cytosol] + 0.49638 Cytidine triphosphate [cytosol] + 1.15818 Trehalose [cytosol] + 0.15305 GABA, 4-Aminobutyrate [cytosol] + 5.53164 Urea [mitochondrion] + 77.5839 Fumarate [mitochondrion] + 45.3982 Sucrose [cytosol] + 103.376 Glutamate [cytosol] + 45.7267 Glutamine [cytosol] + 363.883 Cellulose, 2 repeat units [cytosol] + 80.5717 Isoleucine [cytosol] + 96.8832 Proline [cytosol] + 227.347 Starch, X+2 glucose units [chloroplast] + 29.8197 Histidine [cytosol] + 142.422 Leucine [cytosol] + 27.9121 Cysteine [cytosol] + 207.461 Alanine [cytosol] + 132.782 Serine [cytosol] + 14.7742 Fructose [cytosol] + 59.6508 Phenylalanine [cytosol] + 90.6841 Aspartate [cytosol] + 0.40478 Guanosine triphosphate [cytosol] + 33.8494 Glucose [cytosol] + 0.40366 2-Deoxycytidine 5-triphosphate [cytosol] + 131.213 Valine [cytosol] + 15.0859 Tryptophan [cytosol] + 1.30199 Succinate [mitochondrion] + 42.3346 Tyrosine [cytosol] + 0.37141 2-Deoxyguanosine 5-triphosphate [cytosol] + 0.68091 2-Deoxyadenosine 5-triphosphate [cytosol] + 0.69281 2-Deoxythymidine 5-triphosphate [cytosol] + 779.97 Malonyl-acyl-carrier-protein [chloroplast] + 0.31189 Shikimate [chloroplast] + 0.58559 Adenosine triphosphate [cytosol] => 779.97 Acyl-carrier protein [chloroplast] + 2673.89 H+, proton [chloroplast]

Biomass reaction Nitrogen limiting biomass: 415.158 Glycine [cytosol] + 110.85 Asparagine [cytosol] + 142.535 Arginine [cytosol] + 159.107 Lysine [cytosol] + 51.8182 Methionine [cytosol] + 204.616 Threonine [cytosol] + 9.64682 Ornithine [chloroplast] + 5.37965 Maltose [cytosol] + 10.8986 Malate [mitochondrion] + 0.65 Uridine triphosphate [cytosol] + 0.52628 Cytidine triphosphate [cytosol] + 2.82436 Trehalose [cytosol] + 0.58323 GABA, 4-Aminobutyrate [cytosol] + 10.3653 Urea [mitochondrion] + 11.5874 Fumarate [mitochondrion] + 87.0151 Sucrose [cytosol] + 176.895 Glutamate [cytosol] + 84.1204 Glutamine [cytosol] + 363.883 Cellulose, 2 repeat units [cytosol] + 136.842 Isoleucine [cytosol] + 164.003 Proline [cytosol] + 335.543 Starch, X+2 glucose units [chloroplast] + 50.5994 Histidine [cytosol] + 241.743 Leucine [cytosol] + 47.3624 Cysteine [cytosol] + 351.016 Alanine [cytosol] + 224.023 Serine [cytosol] + 10.6691 Fructose [cytosol] + 101.656 Phenylalanine [cytosol] + 154.489 Aspartate [cytosol] + 0.42916 Guanosine triphosphate [cytosol] + 23.5392 Glucose [cytosol] + 0.42798 2-Deoxycytidine 5-triphosphate [cytosol] + 222.618 Valine [cytosol] + 26.6481 Tryptophan [cytosol] + 1.62992 Succinate [mitochondrion] + 71.7365 Tyrosine [cytosol] + 0.39378 2-Deoxyguanosine 5-triphosphate [cytosol] + 0.72193 2-Deoxyadenosine 5-triphosphate [cytosol] + 0.73455 2-Deoxythymidine 5-triphosphate [cytosol] + 826.957 Malonyl-acyl-carrier-protein [chloroplast] + 0.19059 Shikimate [chloroplast] + 0.62086 Adenosine triphosphate [cytosol] => 826.957 Acyl-carrier protein [chloroplast] + 5581.92 H+, proton [chloroplast]